Organism: Homo sapiens
Category: Metabolic

Description
A triglyceride (TG, triacylglycerol, TAG, or triacylglyceride) is an ester derived from glycerol and three fatty acids. Triglycerides are the main constituents of body fat in humans and other animals, as well as vegetable fat. They are also present in the blood to enable the bidirectional transference of adipose fat and blood glucose from the liver, and are a major component of human skin oils. (Wikipedia) De novo biosynthesis of triglycerides is also known as the phosphatidic acid pathway, and it is mainly associated with the liver and adipose tissue. All membrane-localized enzymes are coloured dark green in the image. First, dihydroxyacetone phosphate (or glycerone phosphate) from glycolysis is used by the cytosolic enzyme glycerol-3-phosphate dehydrogenase [NAD(+)] to synthesize sn-glycerol 3-phosphate. Second, the mitochondrial outer membrane enzyme glycerol-3-phosphate acyltransferase esterifies an acyl-group to the sn-1 position of sn-glycerol 3-phosphate to form 1-acyl-sn-glycerol 3-phosphate (lysophosphatidic acid or LPA). The next three steps are localized to the endoplasmic reticulum membrane. The enzyme 1-acyl-sn-glycerol-3-phosphate acyltransferase converts LPA into phosphatidic acid (1,2-diacyl-sn-glycerol 3-phosphate) by esterifying an acyl-group to the sn-2 position of the glycerol backbone. Next, magnesium-dependent phosphatidate phosphatase catalyzes the conversion of phosphatidic acid into diacylglycerol. Last, the enzyme diacylglycerol O-acyltransferase synthesizes triacylglycerol from diacylglycerol and a fatty acyl-CoA.

Proteins
Glycerol-3-phosphate acyltransferase 1, mitochondrial (GPAM, Q9HCL2); Glycerol-3-phosphate dehydrogenase [NAD(+)], cytoplasmic (GPD1, P21695); 1-acyl-sn-glycerol-3-phosphate acyltransferase alpha (AGPAT1, Q99943); Diacylglycerol O-acyltransferase 1 (DGAT1, O75907); Phosphatidate phosphatase LPIN1 (LPIN1, Q14693)

Metabolites
Coenzyme A; DG(22:0/22:1(13Z)/0:0); Dihydroxyacetone phosphate; Docosanoyl-CoA; Eicosadienoyl-CoA; Erucoyl-CoA; Glycerol 3-phosphate; Hydrogen Ion; LPA(22:0/0:0); NAD; NADH; PA(22:0/22:1(13Z)); Phosphate; TG(22:0/22:1(13Z)/20:2(11Z,14Z)); Water

Reactions and transport
1. NADH + Dihydroxyacetone phosphate + Hydrogen Ion => NAD + Glycerol 3-phosphate; enzyme: Glycerol-3-phosphate dehydrogenase [NAD(+)], cytoplasmic (GPD1)
2. Docosanoyl-CoA + Glycerol 3-phosphate => Coenzyme A + LPA(22:0/0:0); enzyme: Glycerol-3-phosphate acyltransferase 1, mitochondrial (GPAM)
3. LPA(22:0/0:0) + Erucoyl-CoA => Coenzyme A + PA(22:0/22:1(13Z)); enzyme: 1-acyl-sn-glycerol-3-phosphate acyltransferase alpha (AGPAT1)
4. Water + PA(22:0/22:1(13Z)) => DG(22:0/22:1(13Z)/0:0) + Phosphate; enzyme: Phosphatidate phosphatase LPIN1 (LPIN1)
5. DG(22:0/22:1(13Z)/0:0) + Eicosadienoyl-CoA => Coenzyme A + TG(22:0/22:1(13Z)/20:2(11Z,14Z)); enzyme: Diacylglycerol O-acyltransferase 1 (DGAT1)

Linked pathways
Glycolysis via Dihydroxyacetone phosphate

References
PMID 18238778, PMID 21873652, PMID 16214399, PMID 8944226, PMID 24549054, PMID 7772607, PMID 14702039, PMID 17974005

Pathway: De Novo Triacylglycerol Biosynthesis TG(22:0/22:1(13Z)/20:2(11Z,14Z)) (SMP0036301, PW037203)